177416.18 (emmamglass/PATHGENN): Reactions with no subsystem
Organism: Francisella tularensis subsp. tularensis SCHU S4
86 reactions and 70 genes.
The model names genes by KEGG entries, such as ftn:FTN_1280. These are probably homologs, not this organism's own genes.

1. NADH:(quinone-acceptor) oxidoreductase, EC 1.6.5.2
   Vitamin K + NADH + H+ <=> Reduced Vitamin K + NAD  (cytosol)
   Genes: ftn:FTN_1280 or fto:X557_03670 or esj:SJ05684_b55300 or meth:MBMB1_1731 or dat:HRM2_16600 or fts:F92_03745 or ftq:RO31_0244

2. Pled, EC 2.7.7.65
   2 GTP <=> cdiGMP + 2 PPi + 2 H+  (cytosol)
   Genes: mbu:Mbur_2108 or tjr:TherJR_1765

3. Glycodeoxycholate amidohydrolase, EC 3.5.1.24
   Glycodeoxycholate + H2O <=> Deoxycholate + Glycine  (cytosol)
   Genes: mtun:MTUNDRAET4_3160 or nsa:Nitsa_1273 or bvs:BARVI_00680

4. Protein biosynthesis
   0.5 L-Alanine + 0.25 L-Arginine + 0.5 L-Asparagine + 0.5 L-Aspartate + 0.05 L-Cysteine + 0.25 L-Glutamine + 0.5 L-Glutamate + 0.5 Glycine + 0.05 L-Histidine + 0.5 L-Isoleucine + 0.5 L-Leucine + 0.5 L-Lysine + 0.25 L-Methionine + 0.5 L-Phenylalanine + 0.25 L-Proline + 0.5 L-Serine + 0.5 L-Threonine + 0.05 L-Tryptophan + 0.25 L-Tyrosine + 0.5 L-Valine + H2O + 20 ATP => Protein biosynthesis + 20 ADP + 20 Phosphate  (cytosol)

5. Biomass Reaction
   0.4 Protein biosynthesis + 0.15 RNA transcription + 0.05 DNA replication + 0.05 Lipid + 0.2 Cofactor Pool + 20 H2O + 20 ATP => Biomass + 20 ADP + 20 Phosphate  (cytosol)

6. Taurodeoxycholate amidohydrolase, EC 3.5.1.24
   Taurodeoxycholate + H2O <=> Taurine + Deoxycholate  (cytosol)
   Genes: mtun:MTUNDRAET4_3160 or nsa:Nitsa_1273 or bvs:BARVI_00680

7. 3alpha,7alpha-Dihydroxy-5beta-cholestan-26-al:NAD+ oxidoreductase, EC 1.2.1.3
   3alpha,7alpha-Dihydroxy-5beta-cholestan-26-al + H2O + NAD <=> 3alpha,7alpha-Dihydroxy-5beta-cholestanate + NADH + 2 H+  (cytosol)
   Genes: ftu:FTT_0552

8. 4-(phosphonooxy)threonine:NAD oxidoreductase, EC 1.1.1.262
   NAD + 4-(Phosphonooxy)-threonine => NADH + CO2 + 3-Amino-2-oxopropyl phosphate  (cytosol)
   Genes: rhj:HZY79_12550

9. menaquinol:O2 oxidoreductase (H+-transporting), EC 1.10.3.12
   O2 + 2 Menaquinol <=> 2 H2O + 2 mql7  (cytosol)
   Genes: tvu:AB849_008550 or bmd:BMD_1861 or tvu:AB849_008545 or pjd:Pjdr2_0127

10. [enzyme]-S-sulfanylcysteine:tRNA-uridine sulfurtransferase(ATP-hydrolysing), EC 2.8.1.4
   tRNA uridine + C15812 + ATP <=> tRNA containing s2U + C15811 + PPi + AMP  (cytosol)
   Genes: ftq:RO31_1976

11. L-Serine hydro-lyase (adding homocysteine), EC 4.2.1.22
   Selenohomocysteine + L-Serine <=> Selenocystathionine + H2O  (cytosol)
   Genes: ftu:FTT_1287

12. 4-amino-4-deoxy-alpha-L-arabinopyranosyl ditrans,octacis-undecaprenyl phosphate:KDO2-lipid A 4-amino-4-deoxy-alpha-L-arabinopyranosyltransferase, EC 2.4.2.43
   kdo2-lipid a + Undecaprenyl phosphate alpha-L-Ara4N <=> alpha-Kdo-(2->4)-alpha-Kdo-(2->6)-[4-P-L-Ara4N]-lipid A + (2Z,6Z,10Z,14Z,18Z,22Z,26Z,30Z,34E,38E)-3,7,11,15,19,23,27,31,35,39,43-undecamethyltetratetraconta-2,6,10,14,18,22,26,30,34,38,42-undecaen-1-yl phosphate  (cytosol)
   Genes: geo:Geob_1553

13. UDP-glucose:ditrans,octacis-undecaprenyl-phosphate glucose phosphotransferase, EC 2.7.8.31
   (2Z,6Z,10Z,14Z,18Z,22Z,26Z,30Z,34E,38E)-3,7,11,15,19,23,27,31,35,39,43-undecamethyltetratetraconta-2,6,10,14,18,22,26,30,34,38,42-undecaen-1-yl phosphate + UDP-glucose <=> alpha-D-Glucopyranosyl-diphospho-ditrans,octacis-undecaprenol + UMP  (cytosol)
   Genes: nim:W01_08590 or pbor:BSF38_00473

14. Undecaprenyl Phosphate-Alpha-L-Ara4N Transferase, EC 2.4.2.43
   Lipid IV(A) + Undecaprenyl phosphate alpha-L-Ara4N <=> Lipid IIA + (2Z,6Z,10Z,14Z,18Z,22Z,26Z,30Z,34E,38E)-3,7,11,15,19,23,27,31,35,39,43-undecamethyltetratetraconta-2,6,10,14,18,22,26,30,34,38,42-undecaen-1-yl phosphate  (cytosol)
   Genes: geo:Geob_1553

15. Undecaprenyl Phosphate-Alpha-L-Ara4N Transferase, EC 2.4.2.43
   kdo2-lipid iva + Undecaprenyl phosphate alpha-L-Ara4N <=> 4'-alpha-L-Ara4N-alpha-KDO-(2->4)-alpha-KDO-(2->6)-lipid IVA + (2Z,6Z,10Z,14Z,18Z,22Z,26Z,30Z,34E,38E)-3,7,11,15,19,23,27,31,35,39,43-undecamethyltetratetraconta-2,6,10,14,18,22,26,30,34,38,42-undecaen-1-yl phosphate  (cytosol)
   Genes: geo:Geob_1553

16. Purine-Nucleoside:Phosphate Ribosyltransferase, EC 2.4.2.1
   Purine + Ribose 1-phosphate => Nebularine + Phosphate  (cytosol)
   Genes: ftu:FTT_0766

17. tRNA containing 5-carboxymethylaminomethyl-2-thiouridine:oxygenoxidoreductase, EC 1.5.3.-
   tRNA containing cnm5s2U + H2O + O2 <=> Glyoxalate + tRNA containing 5-aminomethyl-2-thiouridine + H2O2  (cytosol)
   Genes: nba:CUN60_06555 or fpt:BZ13_53

18. S-adenosyl-L-methionine:tRNA 5-methylaminomethyl-2-thiouridinemethyltransferase, EC 2.1.1.61
   tRNA containing 5-aminomethyl-2-thiouridine + S-Adenosyl-L-methionine <=> tRNA containing 5-methylaminomethyl-2-thiouridylate + S-Adenosyl-homocysteine + H+  (cytosol)
   Genes: nba:CUN60_06555 or fpt:BZ13_53

19. precorrin-6Y C5,15-methyltransferase (decarboxylating), EC 2.1.1.132
   Cobalt-precorrin 6B + 2 S-Adenosyl-L-methionine <=> Cobalt-precorrin 8 + CO2 + 2 S-Adenosyl-homocysteine + H+  (cytosol)
   Genes: mvn:Mevan_0536

20. dTDPglucose 4-epimerase, EC 5.1.3.2
   dTDPglucose <=> dTDP-galactose  (cytosol)
   Genes: ftu:FTT_0791 or ftu:FTT_1462c or nmr:Nmar_0168

21. (FeFe)-hydrogenase, EC 1.12.7.2, 1.12.99.-
   2 H+ + 2 Reducedferredoxin <=> 2 Oxidizedferredoxin + H2  (cytosol)
   Genes: cpo:COPRO5265_0933 or barc:AOA65_1904 or thg:TCELL_1277

22. Zeta Carotene Hydrogen Donor Oxygen Oxidoreductase
   Neurosporene + H2 => zeta-Carotene  (cytosol)
   Genes: falb:HYN59_11345

23. Cytochrome C Oxidase, EC 1.7.2.1, 1.9.3.1
   O2 + 4 H+ + 4 Cytochrome c2+ <=> 2 H2O + 4 Cytochrome c3+  (cytosol)
   Genes: bgo:BM43_1044

24. ATP:N-acetyl-D-glucosamine 1-phosphotransferase, EC 2.7.1.162
   ATP + N-Acetyl-beta-D-glucosamine <=> 2-acetamido-2-deoxy-1-O-phosphonato-alpha-D-glucopyranose + ADP + H+  (cytosol)
   Genes: labr:CHH27_22135

25. CTP:tRNA cytidylyltransferase, EC 2.7.7.72
   tRNA with a 3' cytidine + CTP <=> tRNA with a 3' CC + PPi + H+  (cytosol)
   Genes: ftu:FTT_0108c

26. ATP:tRNA adenylyltransferase, EC 2.7.7.72
   tRNA with a 3' CC + ATP <=> tRNA with a 3' CCA end + PPi + H+  (cytosol)
   Genes: ftu:FTT_0108c

27. (S)-2-Acetolactate pyruvate-lyase (carboxylating), EC 2.2.1.6
   2-Hydroxyethyl-ThPP + Pyruvate <=> (2S)-2-hydroxy-2-methyl-3-oxobutanoate + TPP  (cytosol)
   Genes: ftq:RO31_0731 or ftu:FTT_0642 or ftn:FTN_1042

28. (S)-2-Aceto-2-hydroxybutanoate pyruvate-lyase (carboxylating), EC 2.2.1.6
   2-Oxobutyrate + 2-Hydroxyethyl-ThPP <=> 2-Aceto-2-hydroxybutanoate + TPP  (cytosol)
   Genes: ftq:RO31_0731 or ftu:FTT_0642 or ftn:FTN_1042

29. 2-Acetolactate pyruvate-lyase (carboxylating), EC 2.2.1.6
   Pyruvate + 2-Hydroxyethyl-ThPP <=> TPP + ALCTT  (cytosol)
   Genes: ftq:RO31_0731 or ftu:FTT_0642 or ftn:FTN_1042

30. N-Acetylmuramoyl-Ala amidohydrolase, EC 3.5.1.28
   N-Acetylmuramoyl-Ala + H2O <=> N-Acetyl-D-muramoate + L-Alanine  (cytosol)
   Genes: rli:RLO149_c011420 or btf:YBT020_06015

31. Dihydrolipoamide Dehydrogenase, EC 1.8.1.4
   Dihydrolipoamide + NAD <=> NADH + H+ + Lipoamide  (cytosol)
   Genes: stj:SALIVA_0696 or ftu:FTT_1483c or drm:Dred_0608

32. 3-Methyl-2-Oxobutanoate:Lipoamide Oxidoreductase(Decarboxylating And Acceptor-2-Methylpropanoylating), EC 1.2.4.4
   3-Methyl-2-oxobutanoate + Lipoamide + H+ => S-(2-Methylpropionyl)-dihydrolipoamide + CO2  (cytosol)
   Genes: phm:PSMK_10410

33. 2-oxoisovalerate dehydrogenase, putative / 3-methyl-2-oxobutanoate dehydrogenase, putative / branched-chain alpha-keto acid dehydrogenase E1 alpha subunit, putative, EC 1.2.4.4
   2-Oxo-3-methylvalerate + H+ + Lipoamide <=> S-(2-Methylbutanoyl)-dihydrolipoamide + CO2  (cytosol)
   Genes: phm:PSMK_10410

34. PYRUVATEDECARB-RXN, EC 1.2.4.1
   Pyruvate + H+ + Lipoamide => S-Acetyldihydrolipoamide + CO2  (cytosol)
   Genes: ftu:FTT_1485c

35. rxn03431, EC 1.1.2.8
   NA 1986 + Pyrroloquinoline-quinone => PQQH2 + 2-Propyn-1-al  (cytosol)
   Genes: mars:A8C75_12620

36. 2-Propyn-1-al:NAD+ oxidoreductase, EC 1.2.1.3
   2-Propyn-1-al + H2O + NAD <=> Propynoate + NADH + 2 H+  (cytosol)
   Genes: ftu:FTT_0552

37. Monocarboxylic acid amide amidohydrolase, EC 3.5.1.4
   Monocarboxylic acid amide + H2O <=> Carboxylic acid + NH3  (cytosol)
   Genes: vei:Veis_0353 or lagg:B0E33_10030

38. ATP:adenylylsulfate 3'-phosphotransferase, EC 2.7.1.25
   ATP + Adenylylselenate <=> 3'-Phosphoadenylylselenate + ADP + H+  (cytosol)
   Genes: brk:CWS35_01960 or pmob:HG718_01310 or bja:bll1475 or ftq:RO31_1208

39. Atp:L-Selenomethione S-Adenosyltransferase, EC 2.5.1.6
   Selenomethionine + H2O + ATP <=> Se-Adenosylselenomethionine + Phosphate + PPi + H+  (cytosol)
   Genes: ftu:FTT_0149c

40. tRNA-guanine:queuine tRNA-ribosyltransferase, EC 2.4.2.29
   Base Q + tRNA guanine <=> tRNA queuine + Guanine  (cytosol)
   Genes: ftu:FTT_1120c or psf:PSE_3210

41. glutathione-disulfide reductase, EC 1.8.1.7
   NADH + H+ + Oxidized glutathione <=> NAD + 2 GSH  (cytosol)
   Genes: ftu:FTT_0955c

42. 1.3.1.10-RXN, EC 1.3.1.104, 1.3.1.39
   Acyl-[acyl-carrier protein] + NADP <=> trans-2,3-Dehydroacyl-[acyl-carrier protein] + NADPH + H+  (cytosol)
   Genes: ftu:FTT_0782

43. Methanol Hydrogen Peroxide Oxidoreductase, EC 1.11.1.21, 1.11.1.6, 1.11.1.7
   H2O2 + Methanol => Formaldehyde + 2 H2O  (cytosol)
   Genes: ftu:FTT_0721c

44. Nicotinate Nucleotide Pyrophosphate Phosphoribosyltransferase Carboxylating
   H+ + 5 PRPP + 3 Quinolinate => 13 CO + 6 PPi + 3 Nicotinate ribonucleotide  (cytosol)
   Genes: ftu:FTT_1468c

45. Fructokinase, EC 2.7.1.1, 2.7.1.4
   ATP + D-Fructose <=> ADP + H+ + D-fructose-6-phosphate  (cytosol)
   Genes: ftu:FTT_1331

46. Aconitate Hydratase, Glyoxysome, EC 4.2.1.3
   Citrate <=> Isocitrate  (cytosol)
   Genes: ftu:FTT_0087

47. 3'(2'),5'-BISPHOSPHATE-NUCLEOTIDASE-RXN, EC 3.1.3.7
   H2O + Adenosine 3-5-bisphosphate => Phosphate + AMP  (cytosol)
   Genes: dal:Dalk_2742

48. (5-L-Glutamyl)-Peptide:Se-Methylselenocysteine 5-Glutamyltransferase, EC 2.3.2.2
   Se-Methylselenocysteine + (5-L-Glutamyl)-peptide <=> 5-L-Glutamyl-Se-methylselenocysteine + Peptide  (cytosol)
   Genes: ftu:FTT_1181c

49. gamma-glutamyltranspeptidase family protein, EC 2.3.2.2
   Leukotriene C4 + H2O <=> LTD4 + 2-Aminoglutaric acid  (cytosol)
   Genes: ftu:FTT_1181c

50. Gamma Glutamyl Beta Aminopropiononitrile Amidohydrolase
   2-Aminoglutaric acid + H+ + L-3-Cyanoalanine => gamma-Glutamyl-3-aminopropiononitrile + H2O + CO2  (cytosol)
   Genes: ftu:FTT_1181c

51. 4-Carboxy-2-oxo-3-hexenedioate delta2,delta4-2-oxo,delta3-isomerase, EC 5.3.3.10
   4-Carboxy-2-oxo-3-hexenedioate <=> 4-Carboxy-2-hydroxyhexa-2,4-dienedioate  (cytosol)
   Genes: nba:CUN60_02350

52. Protein N6 Octanoyl Lysine Sulfur Sulfurtransferase
   2 S + S-Adenosyl-L-methionine + Protein N6-(octanoyl)lysine <=> L-Methionine + H+ + 5'-Deoxyadenosine + Protein N6-(lipoyl)lysine  (cytosol)
   Genes: ftu:FTT_0653

53. RNA transcription
   0.5 CTP + 0.5 UTP + 2 ATP + 0.5 GTP + H2O => RNA transcription + 2 ADP + 2 Phosphate + PPi  (cytosol)

54. L-Arginine,NADPH:oxygen oxidoreductase (nitric-oxide-forming), EC 1.14.13.39
   NADPH + 3 O2 + 2 L-Arginine => 2 Citrulline + 2 NO + 2 H2O + NADP + H+  (cytosol)

55. nitric oxide, NADPH2:oxygen oxidoreductase, EC 1.14.12.17
   NADPH + 2 O2 + 2 NO => 2 Nitrate + NADP + H+  (cytosol)

56. DNA replication
   dATP + 0.5 dCTP + TTP + 0.5 dGTP + 4 ATP + H2O => DNA replication + 4 ADP + 4 Phosphate + PPi  (cytosol)

57. glycerol-3-phosphate acyltransferase (C14:0), EC 2.3.1.15
   Glycerol-3-phosphate + Myristoyl-ACP => ACP + 1-tetradecanoyl-sn-glycerol 3-phosphate  (cytosol)

58. 1-tetradecanoyl-sn-glycerol 3-phosphate O-acyltransferase (n-C14:0), EC 2.3.1.51
   1-tetradecanoyl-sn-glycerol 3-phosphate + H+ + Myristoyl-ACP => 1,2-ditetradecanoyl-sn-glycerol 3-phosphate + ACP  (cytosol)

59. Phosphatidate phosphatase (n-C14:0), EC 3.1.3.4
   H2O + 1,2-ditetradecanoyl-sn-glycerol 3-phosphate => 1,2-Diacyl-sn-glycerol ditetradecanoyl + Phosphate + H+  (cytosol)

60. myristoyl-UDP-glucosyltransferase (monoglucosyl)
   UDP-glucose + 1,2-Diacyl-sn-glycerol ditetradecanoyl => UDP + Monoglucosyl-1,2 dimyristoylglycerol  (cytosol)

61. myristoyl-UDP-glucosyltransferase (diglucosyl)
   Monoglucosyl-1,2 dimyristoylglycerol + UDP-glucose => Diglucosyl-1,2 dimyristoylglycerol + UDP  (cytosol)

62. Lipid composition
   0.005 Phosphatidylglycerophosphate ditetradecanoyl + 0.005 Phosphatidylglycerophosphate dihexadecanoyl + 0.005 Phosphatidylglycerol dioctadecanoyl + 0.005 Diglucosyl-1,2 dipalmitoylglycerol + 0.005 Diglucosyl-1,2 dimyristoylglycerol + 0.005 Monoglucosyl-1,2 dipalmitoylglycerol + 0.005 Monoglucosyl-1,2 dimyristoylglycerol => Lipid  (cytosol)

63. CDP-diacylglycerol synthetase (n-C14:0), EC 2.7.7.41
   CTP + 1,2-ditetradecanoyl-sn-glycerol 3-phosphate => CDP-1,2-ditetradecanoylglycerol + PPi + H+  (cytosol)

64. Phosphatidylglycerol synthase (n-C14:0), EC 2.7.8.5
   Glycerol-3-phosphate + CDP-1,2-ditetradecanoylglycerol => CMP + Phosphatidylglycerophosphate ditetradecanoyl  (cytosol)

65. ubiquinol:O2 oxidoreductase, EC 1.10.3.10, 1.10.3.11
   O2 + 2 QH2 => 2 H2O + 2 Q  (cytosol)

66. Glycerol-3-Phosphate: Acyl-Coa Acyltransferase (16:0), EC 2.3.1.15
   H+ + Glycerol-3-phosphate + Palmitoyl-CoA => 1-hexadecanoyl-sn-glycerol 3-phosphate + CoA  (cytosol)

67. palmitoyl-1-acylglycerol-3-phosphate O-acyltransferase, EC 2.3.1.51
   Palmitoyl-CoA + 1-hexadecanoyl-sn-glycerol 3-phosphate => CoA + 1,2-dihexadecanoyl-sn-glycerol 3-phosphate  (cytosol)

68. Phosphatidate phosphatase (n-C16:0), EC 3.1.3.4
   1,2-dihexadecanoyl-sn-glycerol 3-phosphate + H2O => 1,2-Diacyl-sn-glycerol dihexadecanoyl + Phosphate + H+  (cytosol)

69. palmitoyl-UDP-glucosyltransferase (monoglucosyl)
   UDP-glucose + 1,2-Diacyl-sn-glycerol dihexadecanoyl => Monoglucosyl-1,2 dipalmitoylglycerol + UDP  (cytosol)

70. palmitoyl-UDP-glucosyltransferase (diglucosyl)
   UDP-glucose + Monoglucosyl-1,2 dipalmitoylglycerol => UDP + Diglucosyl-1,2 dipalmitoylglycerol  (cytosol)

71. CDP-diacylglycerol synthetase (n-C16:0), EC 2.7.7.41
   CTP + 1,2-dihexadecanoyl-sn-glycerol 3-phosphate => CDP-1,2-dihexadecanoylglycerol + PPi + H+  (cytosol)

72. Phosphatidylglycerol synthase (n-C16:0), EC 2.7.8.5
   Glycerol-3-phosphate + CDP-1,2-dihexadecanoylglycerol => CMP + Phosphatidylglycerophosphate dihexadecanoyl  (cytosol)

73. 4-amino-2-methyl-5-phosphomethylpyrimidine synthetase
   H2O + NAD + AIR => NADH + 2 Formate + 3 H+ + 4-Amino-5-phosphomethyl-2-methylpyrimidine  (cytosol)

74. Fatty Acid Biosynthesis (N-C18:0)
   16 NADPH + 15 H+ + Acetoacetyl-ACP + 7 Malonyl-acyl-carrierprotein- => 8 H2O + 16 NADP + 7 CO2 + 7 ACP + Octadecanoyl-ACP  (cytosol)

75. glycerol-3-phosphate acyltransferase (C18:0), EC 2.3.1.15
   Octadecanoyl-ACP + H+ + Glycerol-3-phosphate => 1-octadecanoyl-sn-glycerol 3-phosphate + ACP  (cytosol)

76. 1-octadecanoyl-sn-glycerol 3-phosphate O-acyltransferase (n-C18:0), EC 2.3.1.51
   1-octadecanoyl-sn-glycerol 3-phosphate + 2 H+ + Octadecanoyl-ACP => 1,2-dioctadecanoyl-sn-glycerol 3-phosphate + ACP  (cytosol)

77. CDP-diacylglycerol synthetase (n-C18:0), EC 2.7.7.41
   1,2-dioctadecanoyl-sn-glycerol 3-phosphate + CTP => CDP-1,2-dioctadecanoylglycerol + PPi + H+  (cytosol)

78. Phosphatidylglycerol synthase (n-C18:0), EC 2.7.8.5
   Glycerol-3-phosphate + CDP-1,2-dioctadecanoylglycerol => CMP + Phosphatidylglycerophosphate dioctadecanoyl  (cytosol)

79. phosphatidylglycerol phosphate phosphatase (n-C18:0), EC 3.1.3.27
   Phosphatidylglycerophosphate dioctadecanoyl + H2O => Phosphate + H+ + Phosphatidylglycerol dioctadecanoyl  (cytosol)

80. Cofactor Pool
   0.005 BIOT + 0.005 PAN + 0.005 Pyridoxol + 0.005 Folate + 0.005 Nicotinamide + 0.005 ABEE + 0.005 Riboflavin + 0.005 Thiamin + 0.005 Co2+ + 0.005 Mn2+ + 0.005 Mg + 0.005 Na+ + 0.005 Ca2+ + 0.005 Fe2+ + 0.005 K+ + 0.005 Cl- + 0.005 Acetyl-CoA + 0.0005 CoA + 0.0005 FAD + 0.005 NAD + 0.005 NADH + 0.005 NADP + 0.005 NADPH + 0.005 ATP + 0.005 ADP + 0.5 Phosphate + 0.005 PPi + 0.005 GTP + 0.005 GDP => Cofactor Pool  (cytosol)

81. protoporphyrinogen oxidase anaerobic
   ProtoporphyrinogenIX => 6 H+ + Protoporphyrin  (cytosol)

82. biotin carboxylase, EC 6.3.4.14
   ATP + H2CO3 + Holo-[carboxylase] <=> Carboxybiotin-carboxyl-carrier protein + ADP + Phosphate + H+  (cytosol)
   Genes: ftu:FTT_0473

83. Acetyl-Coa Carboxylase (Biotin-Dependent), EC 6.4.1.2
   Acetyl-CoA + Carboxybiotin-carboxyl-carrier protein <=> Malonyl-CoA + Holo-[carboxylase]  (cytosol)
   Genes: ftu:FTT_1498c or ftq:RO31_0402

84. B-Ketoacyl Synthetase (Palmitate, N-C16:0)
   14 NADPH + Acetyl-CoA + 20 H+ + 7 Malonyl-CoA => 6 H2O + 14 NADP + 8 CoA + 7 CO2 + Palmitate  (cytosol)

85. Hydrogen selenide:NADP+ oxidoreductase, EC 1.8.1.2
   3 H2O + 3 NADPH + Selenide => 3 NADP + 10 H+ + Selenite  (cytosol)

86. Hydrogen-sulfide:ferredoxin oxidoreductase, EC 1.8.7.1
   7 H+ + Selenite + 6 Reducedferredoxin => 3 H2O + Selenide + 6 Oxidizedferredoxin  (cytosol)

Genes: ftn:FTN_1280, fto:X557_03670, esj:SJ05684_b55300, meth:MBMB1_1731, dat:HRM2_16600, fts:F92_03745, ftq:RO31_0244, phm:PSMK_10410, mbu:Mbur_2108, tjr:TherJR_1765, mtun:MTUNDRAET4_3160, nsa:Nitsa_1273, bvs:BARVI_00680, ftu:FTT_0552, rhj:HZY79_12550, tvu:AB849_008550, bmd:BMD_1861, tvu:AB849_008545, pjd:Pjdr2_0127, ftq:RO31_1976, nim:W01_08590, pbor:BSF38_00473, ftu:FTT_1287, geo:Geob_1553, ftu:FTT_0766, nba:CUN60_06555, fpt:BZ13_53, ftu:FTT_0791, ftu:FTT_1462c, nmr:Nmar_0168, ftu:FTT_0473, cpo:COPRO5265_0933, barc:AOA65_1904, thg:TCELL_1277, ftu:FTT_1498c, ftq:RO31_0402, bgo:BM43_1044, labr:CHH27_22135, ftu:FTT_0108c, ftq:RO31_0731, ftu:FTT_0642, ftn:FTN_1042, rli:RLO149_c011420, btf:YBT020_06015, stj:SALIVA_0696, ftu:FTT_1483c, drm:Dred_0608, mars:A8C75_12620, falb:HYN59_11345, vei:Veis_0353, lagg:B0E33_10030, brk:CWS35_01960, pmob:HG718_01310, bja:bll1475, ftq:RO31_1208, ftu:FTT_0149c, ftu:FTT_1120c, psf:PSE_3210, ftu:FTT_1485c, mvn:Mevan_0536, ftu:FTT_0955c, ftu:FTT_0782, ftu:FTT_0721c, ftu:FTT_1468c, ftu:FTT_1331, ftu:FTT_0087, dal:Dalk_2742, ftu:FTT_1181c, nba:CUN60_02350, ftu:FTT_0653